Transport, extracellular in Streptococcus agalactiae MRI Z1 199 (part 1 of 3)
Subsystem of AGORA2 Streptococcus agalactiae MRI Z1 199, a genome-scale metabolic model of Streptococcus agalactiae MRI Z1 199, version 2.01. It holds 473 reactions and 133 genes.

1. Transport of D-Glucuronate (in),1-hydroxy S-ibuprofen-glucuronide (1HIBUPGLU_St)
   1-hydroxy S-ibuprofen-glucuronide [extracellular space] → 1-hydroxy S-ibuprofen-glucuronide [cytosol]
   Genes: 1154836.3.1631_58.peg or 1154836.3.1632_58.peg

2. beta-glucuronidase reaction product export,1-hydroxy S-ibuprofen (1HIBUP_Ste)
   1-hydroxy S-ibuprofen [cytosol] → 1-hydroxy S-ibuprofen [extracellular space]

3. transport of D-Glucuronate 1-OH-midazolam-glucuronide (1HMDGLUCt)
   1-OH-midazolam-glucuronide [extracellular space] → 1-OH-midazolam-glucuronide [cytosol]
   Genes: 1154836.3.1631_58.peg or 1154836.3.1632_58.peg

4. beta-glucuronidase reaction product export 1-OH-midazolam (1OHMDZte)
   1-OH-midazolam [cytosol] → 1-OH-midazolam [extracellular space]

5. transport of D-Glucuronate 2-hydroxy-atorvastatin-acyl-glucuronide (2HATVACIDGLUCt)
   2-hydroxy-atorvastatin-acyl-glucuronide [extracellular space] → 2-hydroxy-atorvastatin-acyl-glucuronide [cytosol]
   Genes: 1154836.3.1631_58.peg or 1154836.3.1632_58.peg

6. beta-glucuronidase reaction product export 2-hydroxy-atorvastatin-acid / ortho-hydroxy-atorvastatin acid (2HATVACIDte)
   2-hydroxy-atorvastatin-acid / ortho-hydroxy-atorvastatin acid [cytosol] → 2-hydroxy-atorvastatin-acid / ortho-hydroxy-atorvastatin acid [extracellular space]

7. transport of D-Glucuronate 2-hydroxy-atorvastatin-lactone-glucuronide (2HATVLACGLUCt)
   2-hydroxy-atorvastatin-lactone-glucuronide [extracellular space] → 2-hydroxy-atorvastatin-lactone-glucuronide [cytosol]
   Genes: 1154836.3.1631_58.peg or 1154836.3.1632_58.peg

8. beta-glucuronidase reaction product export 2-hydroxy-atorvastatin-lactone / ortho-hydroxy-atorvastatin lactone (2HATVLACte)
   2-hydroxy-atorvastatin-lactone / ortho-hydroxy-atorvastatin lactone [cytosol] → 2-hydroxy-atorvastatin-lactone / ortho-hydroxy-atorvastatin lactone [extracellular space]

9. Transport of D-Glucuronate (in),2-hydroxy S-ibuprofen-glucuronide (2HIBUPGLU_St)
   2-hydroxy S-ibuprofen-glucuronide [extracellular space] → 2-hydroxy S-ibuprofen-glucuronide [cytosol]
   Genes: 1154836.3.1631_58.peg or 1154836.3.1632_58.peg

10. beta-glucuronidase reaction product export,2-hydroxy-S-ibuprofen (2HIBUP_Ste)
   2-hydroxy-S-ibuprofen [cytosol] → 2-hydroxy-S-ibuprofen [extracellular space]

11. transport of D-Glucuronate 2-Hydroxy Carbamazepine Glucuronide (2OH_CBZ_GLCt)
   2-Hydroxy Carbamazepine Glucuronide [extracellular space] → 2-Hydroxy Carbamazepine Glucuronide [cytosol]
   Genes: 1154836.3.1631_58.peg or 1154836.3.1632_58.peg

12. beta-glucuronidase reaction product export 2-Hydroxycarbamazepine (2OH_CBZte)
   2-Hydroxycarbamazepine [cytosol] → 2-Hydroxycarbamazepine [extracellular space]

13. transport of D-Glucuronate 2-Hydroxymetronidazole Glucuronide (2OH_MTZ_GLCt)
   2-Hydroxymetronidazole Glucuronide [extracellular space] → 2-Hydroxymetronidazole Glucuronide [cytosol]
   Genes: 1154836.3.1631_58.peg or 1154836.3.1632_58.peg

14. beta-glucuronidase reaction product export 2-Hydroxymetronidazole (2OH_MTZte)
   2-Hydroxymetronidazole [cytosol] → 2-Hydroxymetronidazole [extracellular space]

15. Transport of D-Glucuronate (in),3-hydroxy S-ibuprofen-glucuronide (3HIBUPGLU_St)
   3-hydroxy S-ibuprofen-glucuronide [extracellular space] → 3-hydroxy S-ibuprofen-glucuronide [cytosol]
   Genes: 1154836.3.1631_58.peg or 1154836.3.1632_58.peg

16. beta-glucuronidase reaction product export,3-hydroxy S-ibuprofen (3HIBUP_Ste)
   3-hydroxy S-ibuprofen [cytosol] → 3-hydroxy S-ibuprofen [extracellular space]

17. beta-glucuronidase reaction product export 3-methoxy-acetaminophen (3MEACMPte)
   3-methoxy-acetaminophen [cytosol] → 3-methoxy-acetaminophen [extracellular space]

18. transport of D-Glucuronate 3-Hydroxy Carbamazepine Glucuronide (3OH_CBZ_GLCt)
   3-Hydroxy Carbamazepine Glucuronide [extracellular space] → 3-Hydroxy Carbamazepine Glucuronide [cytosol]
   Genes: 1154836.3.1631_58.peg or 1154836.3.1632_58.peg

19. beta-glucuronidase reaction product export 3-Hydroxycarbamazepine (3OH_CBZte)
   3-Hydroxycarbamazepine [cytosol] → 3-Hydroxycarbamazepine [extracellular space]

20. transport of D-Glucuronate 3-Hydroxydesloratadine Glucuronide (3OH_DLOR_GLCt)
   3-Hydroxydesloratadine Glucuronide [extracellular space] → 3-Hydroxydesloratadine Glucuronide [cytosol]
   Genes: 1154836.3.1631_58.peg or 1154836.3.1632_58.peg

21. beta-glucuronidase reaction product export 3-Hydroxydesloratadine (3OH_DLORte)
   3-Hydroxydesloratadine [cytosol] → 3-Hydroxydesloratadine [extracellular space]

22. transport of D-Glucuronate 3-Hydroxy N-Desethylamiodarone Glucuronide (3-Hydroxy_MDEA_Glc) (M15) (3OH_MDEA_GLCt)
   3-Hydroxy N-Desethylamiodarone Glucuronide (3-Hydroxy_MDEA_Glc) (M15) [extracellular space] → 3-Hydroxy N-Desethylamiodarone Glucuronide (3-Hydroxy_MDEA_Glc) (M15) [cytosol]
   Genes: 1154836.3.1631_58.peg or 1154836.3.1632_58.peg

23. beta-glucuronidase reaction product export 3-Hydroxy N-Desethylamiodarone (3-Hydroxy_MDEA) (M8) (3OH_MDEAte)
   3-Hydroxy N-Desethylamiodarone (3-Hydroxy_MDEA) (M8) [cytosol] → 3-Hydroxy N-Desethylamiodarone (3-Hydroxy_MDEA) (M8) [extracellular space]

24. transport of D-Glucuronate 3-Hydroxymorphinan O-Glucuronide (3OH_MXN_GLCt)
   3-Hydroxymorphinan O-Glucuronide [extracellular space] → 3-Hydroxymorphinan O-Glucuronide [cytosol]
   Genes: 1154836.3.1631_58.peg or 1154836.3.1632_58.peg

25. beta-glucuronidase reaction product export 3-Hydroxymorphinan (3OH_MXNte)
   3-Hydroxymorphinan [cytosol] → 3-Hydroxymorphinan [extracellular space]

26. transport of D-Glucuronate 4-Dehydroxytempol 1-O-Glucuronide (4DH_TPNO_1GLCt)
   4-Dehydroxytempol 1-O-Glucuronide [extracellular space] → 4-Dehydroxytempol 1-O-Glucuronide [cytosol]
   Genes: 1154836.3.1631_58.peg or 1154836.3.1632_58.peg

27. beta-glucuronidase reaction product export 4-Dehydroxytempol (4DH_TPNOte)
   4-Dehydroxytempol [cytosol] → 4-Dehydroxytempol [extracellular space]

28. transport of D-Glucuronate 4-OH-midazolam-glucuronide (4HMDGLUCt)
   4-OH-midazolam-glucuronide [extracellular space] → 4-OH-midazolam-glucuronide [cytosol]
   Genes: 1154836.3.1631_58.peg or 1154836.3.1632_58.peg

29. beta-glucuronidase reaction product export 4-OH-midazolam (4OHMDZte)
   4-OH-midazolam [cytosol] → 4-OH-midazolam [extracellular space]

30. transport of D-Glucuronate 4-Hydroxydiclofenac Glucuronide (4OH_DCF_GLCt)
   4-Hydroxydiclofenac Glucuronide [extracellular space] → 4-Hydroxydiclofenac Glucuronide [cytosol]
   Genes: 1154836.3.1631_58.peg or 1154836.3.1632_58.peg

31. beta-glucuronidase reaction product export 4-Hydroxydiclofenac (4OH_DCFte)
   4-Hydroxydiclofenac [cytosol] → 4-Hydroxydiclofenac [extracellular space]

32. transport of D-Glucuronate 4-Hydroxybenzyl Ketoprofen Glucuronide (4OH_KP_GLCt)
   4-Hydroxybenzyl Ketoprofen Glucuronide [extracellular space] → 4-Hydroxybenzyl Ketoprofen Glucuronide [cytosol]
   Genes: 1154836.3.1631_58.peg or 1154836.3.1632_58.peg

33. beta-glucuronidase reaction product export 4-Hydroxybenzyl Ketoprofen (4OH_KPte)
   4-Hydroxybenzyl Ketoprofen [cytosol] → 4-Hydroxybenzyl Ketoprofen [extracellular space]

34. transport of D-Glucuronate 4-Hydroxy Levamisole Glucuronide (4OH_LEVOLE_GLCt)
   4-Hydroxy Levamisole Glucuronide [extracellular space] → 4-Hydroxy Levamisole Glucuronide [cytosol]
   Genes: 1154836.3.1631_58.peg or 1154836.3.1632_58.peg

35. beta-glucuronidase reaction product export 4-Hydroxy Levamisole (M1) (4OH_LEVOLEte)
   4-Hydroxy Levamisole (M1) [cytosol] → 4-Hydroxy Levamisole (M1) [extracellular space]

36. transport of D-Glucuronate 4-Hydroxymethamphetamine Glucuronide (4OH_METH_GLCt)
   4-Hydroxymethamphetamine Glucuronide [extracellular space] → 4-Hydroxymethamphetamine Glucuronide [cytosol]
   Genes: 1154836.3.1631_58.peg or 1154836.3.1632_58.peg

37. beta-glucuronidase reaction product export 4-Hydroxymethamphetamine (4OH_METHte)
   4-Hydroxymethamphetamine [cytosol] → 4-Hydroxymethamphetamine [extracellular space]

38. transport of D-Glucuronate 4-Hydroxypropranolol Glucuronide (4OH_PROPL_GLCt)
   4-Hydroxypropranolol Glucuronide [extracellular space] → 4-Hydroxypropranolol Glucuronide [cytosol]
   Genes: 1154836.3.1631_58.peg or 1154836.3.1632_58.peg

39. beta-glucuronidase reaction product export 4-Hydroxypropanolol (4OH_PROPLte)
   4-Hydroxypropanolol [cytosol] → 4-Hydroxypropanolol [extracellular space]

40. transport of D-Glucuronate 4-Hydroxy Triazolam Glucuronide (4OH_TRZ_GLCt)
   4-Hydroxy Triazolam Glucuronide [extracellular space] → 4-Hydroxy Triazolam Glucuronide [cytosol]
   Genes: 1154836.3.1631_58.peg or 1154836.3.1632_58.peg

41. beta-glucuronidase reaction product export 4-Hydroxytriazolam (4OH_TRZte)
   4-Hydroxytriazolam [cytosol] → 4-Hydroxytriazolam [extracellular space]

42. transport of D-Glucuronate 4-Hydroxyvoriconazole Glucuronide (4OH_VCZ_GLCt)
   4-Hydroxyvoriconazole Glucuronide [extracellular space] → 4-Hydroxyvoriconazole Glucuronide [cytosol]
   Genes: 1154836.3.1631_58.peg or 1154836.3.1632_58.peg

43. beta-glucuronidase reaction product export 4-Hydroxyvoriconazole (4OH_VCZte)
   4-Hydroxyvoriconazole [cytosol] → 4-Hydroxyvoriconazole [extracellular space]

44. transport of D-Glucuronate 5-hydroxy-fluvastatin-glucuronide (5OHFVSGLUt)
   5-hydroxy-fluvastatin-glucuronide [extracellular space] → 5-hydroxy-fluvastatin-glucuronide [cytosol]
   Genes: 1154836.3.1631_58.peg or 1154836.3.1632_58.peg

45. beta-glucuronidase reaction product export 5-hydroxy-fluvastatin (5OHFVSte)
   5-hydroxy-fluvastatin [cytosol] → 5-hydroxy-fluvastatin [extracellular space]

46. transport of D-Glucuronate 5-Hydroxy-Sulfapyridine-O-Glucuronide (5OH_SULFP_GLCt)
   5-Hydroxy-Sulfapyridine-O-Glucuronide [extracellular space] → 5-Hydroxy-Sulfapyridine-O-Glucuronide [cytosol]
   Genes: 1154836.3.1631_58.peg or 1154836.3.1632_58.peg

47. beta-glucuronidase reaction product export 5-Hydroxy-Sulfapyridine (5OH_SULFPte)
   5-Hydroxy-Sulfapyridine [cytosol] → 5-Hydroxy-Sulfapyridine [extracellular space]

48. transport of D-Glucuronate 6-beta-OH-gliclazide-glucuronide (6BHGLZGLCt)
   6-beta-OH-gliclazide-glucuronide [extracellular space] → 6-beta-OH-gliclazide-glucuronide [cytosol]
   Genes: 1154836.3.1631_58.peg or 1154836.3.1632_58.peg

49. beta-glucuronidase reaction product export 6-beta-OH-gliclazide (6BHGLZte)
   6-beta-OH-gliclazide [cytosol] → 6-beta-OH-gliclazide [extracellular space]

50. transport of D-Glucuronate 6-hydroxy-fluvastatin-glucuronide (6OHFVSGLUt)
   6-hydroxy-fluvastatin-glucuronide [extracellular space] → 6-hydroxy-fluvastatin-glucuronide [cytosol]
   Genes: 1154836.3.1631_58.peg or 1154836.3.1632_58.peg

51. beta-glucuronidase reaction product export 6-hydroxy-fluvastatin (6OHFVSte)
   6-hydroxy-fluvastatin [cytosol] → 6-hydroxy-fluvastatin [extracellular space]

52. Transport of D-Glucuronate (in),7-beta-OH-gliclazide-glucuronide (7BHGLZGLCt)
   7-beta-OH-gliclazide-glucuronide [extracellular space] → 7-beta-OH-gliclazide-glucuronide [cytosol]
   Genes: 1154836.3.1631_58.peg or 1154836.3.1632_58.peg

53. beta-glucuronidase reaction product export,7-beta-OH-gliclazide (7BHGLZte)
   7-beta-OH-gliclazide [cytosol] → 7-beta-OH-gliclazide [extracellular space]

54. transport of D-Glucuronate 7-hydroxy-Efavirenz Glucuronide (7OH_EFV_GLCt)
   7-hydroxy-Efavirenz Glucuronide [extracellular space] → 7-hydroxy-Efavirenz Glucuronide [cytosol]
   Genes: 1154836.3.1631_58.peg or 1154836.3.1632_58.peg

55. beta-glucuronidase reaction product export 7-hydroxy-Efavirenz (7OH_EFVte)
   7-hydroxy-Efavirenz [cytosol] → 7-hydroxy-Efavirenz [extracellular space]

56. transport of D-Glucuronate 8 14-Dihydroxyefavirenz Glucuronide (814DIOH_EFV_GLCt)
   8,14-Dihydroxyefavirenz Glucuronide [extracellular space] → 8,14-Dihydroxyefavirenz Glucuronide [cytosol]
   Genes: 1154836.3.1631_58.peg or 1154836.3.1632_58.peg

57. beta-glucuronidase reaction product export 8 14-Dihydroxyefavirenz (814DIOH_EFVte)
   8,14-Dihydroxyefavirenz [cytosol] → 8,14-Dihydroxyefavirenz [extracellular space]

58. transport of D-Glucuronate 8-hydroxy-Efavirenz Glucuronide (8OH_EFV_GLCt)
   8-hydroxy-Efavirenz Glucuronide [extracellular space] → 8-hydroxy-Efavirenz Glucuronide [cytosol]
   Genes: 1154836.3.1631_58.peg or 1154836.3.1632_58.peg

59. beta-glucuronidase reaction product export 8-hydroxy-Efavirenz (8OH_EFVte)
   8-hydroxy-Efavirenz [cytosol] → 8-hydroxy-Efavirenz [extracellular space]

60. Acetaldehyde Reversible Transport (ACALDt)
   Acetaldehyde [extracellular space] ⇌ Acetaldehyde [cytosol]

61. N-acetylglucosamine transport via proton symport irreversible (ACGAMt2)
   N-acetyl-D-glucosamine [extracellular space] + H+ [extracellular space] → N-acetyl-D-glucosamine [cytosol] + H+ [cytosol]

62. N-Acetyl-D-glucosamine transport via PEP:Pyr PTS (ACGApts), EC 2.7.1.69
   N-acetyl-D-glucosamine [extracellular space] + Phosphoenolpyruvate [cytosol] → N-acetyl-D-glucosamine 6-phosphate(2-) [cytosol] + Pyruvate [cytosol]
   Genes: SAG0112_RS111945 and unknown genes

63. transport of D-Glucuronate Acetaminophen glucuronide (ACMPGLUt)
   Acetaminophen glucuronide [extracellular space] → Acetaminophen glucuronide [cytosol]
   Genes: 1154836.3.1631_58.peg or 1154836.3.1632_58.peg

64. transport of D-Glucuronate Acetaminophen Glucuronide (ACMP_GLCt)
   Acetaminophen Glucuronide [extracellular space] → Acetaminophen Glucuronide [cytosol]
   Genes: 1154836.3.1631_58.peg or 1154836.3.1632_58.peg

65. beta-glucuronidase reaction product export Acetaminophen (ACMPte)
   acetaminophen/ paracetamol [cytosol] → acetaminophen/ paracetamol [extracellular space]

66. N-acetylneuraminic acid uptake via ABC transporter (ACNAMabc)
   N-acetylneuraminate [extracellular space] + ATP [cytosol] + H2O [cytosol] → N-acetylneuraminate [cytosol] + ADP [cytosol] + H+ [cytosol] + phosphate [cytosol]

67. R acetoin diffusion (ACTNdiff)
   (R)-Acetoin [extracellular space] ⇌ (R)-Acetoin [cytosol]

68. transport of D-Glucuronate Acetyl 4-Aminobenzoylglycine Glucuronide (AC_AMN_B_GLY_GLCt)
   Acetyl 4-Aminobenzoylglycine Glucuronide [extracellular space] → Acetyl 4-Aminobenzoylglycine Glucuronide [cytosol]
   Genes: 1154836.3.1631_58.peg or 1154836.3.1632_58.peg

69. beta-glucuronidase reaction product export Acetyl 4-Aminobenzoylglycine (AC_AMN_B_GLYte)
   Acetyl 4-Aminobenzoylglycine [cytosol] → Acetyl 4-Aminobenzoylglycine [extracellular space]

70. acetate transporter (ACtr)
   Acetate [extracellular space] ⇌ Acetate [cytosol]

71. Adenosylcobalamin transport via ABC system (ADOCBLabc)
   Adenosylcobalamin [extracellular space] + ATP [cytosol] + H2O [cytosol] → Adenosylcobalamin [cytosol] + ADP [cytosol] + H+ [cytosol] + phosphate [cytosol]
   Genes: 1154836.3.1692_58.peg

72. L-alanyl-L-aspartate transport via ABC system (ALAASPabc)
   L-alanyl-L-aspartate [extracellular space] + ATP [cytosol] + H2O [cytosol] → ADP [cytosol] + L-alanyl-L-aspartate [cytosol] + H+ [cytosol] + phosphate [cytosol]
   Genes: SAG0112_RS117795 or (SAG0112_RS117785 or SAG0112_RS118760) or (SAG0112_RS118755 or SAG0112_RS117790) or SAG0112_RS117775

73. L-alanyl-L-glutamine transport via ABC system (ALAGLNabc)
   L-alanyl-L-glutamine [extracellular space] + ATP [cytosol] + H2O [cytosol] → ADP [cytosol] + L-alanyl-L-glutamine [cytosol] + H+ [cytosol] + phosphate [cytosol]
   Genes: SAG0112_RS117795 or (SAG0112_RS117785 or SAG0112_RS118760) or (SAG0112_RS118755 or SAG0112_RS117790) or SAG0112_RS117775

74. L-alanyl-L-glutamate transport via ABC system (ALAGLUabc)
   L-alanyl-L-glutamate [extracellular space] + ATP [cytosol] + H2O [cytosol] → ADP [cytosol] + L-alanyl-L-glutamate [cytosol] + H+ [cytosol] + phosphate [cytosol]
   Genes: SAG0112_RS117795 or (SAG0112_RS117785 or SAG0112_RS118760) or (SAG0112_RS117790 or SAG0112_RS118755) or SAG0112_RS117775

75. L-alanylglycine transport via ABC system (ALAGLYabc)
   L-alanylglycine [extracellular space] + ATP [cytosol] + H2O [cytosol] → ADP [cytosol] + L-alanylglycine [cytosol] + H+ [cytosol] + phosphate [cytosol]
   Genes: SAG0112_RS117795 or (SAG0112_RS118760 or SAG0112_RS117785) or (SAG0112_RS118755 or SAG0112_RS117790) or SAG0112_RS117775

76. L-alanyl-L-histidine transport via ABC system (ALAHISabc)
   L-alanyl-L-histidine [extracellular space] + ATP [cytosol] + H2O [cytosol] → ADP [cytosol] + L-alanyl-L-histidine [cytosol] + H+ [cytosol] + phosphate [cytosol]
   Genes: SAG0112_RS117795 or (SAG0112_RS118760 or SAG0112_RS117785) or (SAG0112_RS118755 or SAG0112_RS117790) or SAG0112_RS117775

77. L-alanyl-L-leucine transport via ABC system (ALALEUabc)
   L-alanyl-L-leucine [extracellular space] + ATP [cytosol] + H2O [cytosol] → ADP [cytosol] + L-alanyl-L-leucine [cytosol] + H+ [cytosol] + phosphate [cytosol]
   Genes: SAG0112_RS117795 or (SAG0112_RS117785 or SAG0112_RS118760) or (SAG0112_RS118755 or SAG0112_RS117790) or SAG0112_RS117775

78. L-alanyl-L-threonine transport via ABC system (ALATHRabc)
   L-alanyl-L-threonine [extracellular space] + ATP [cytosol] + H2O [cytosol] → ADP [cytosol] + L-alanyl-L-threonine [cytosol] + H+ [cytosol] + phosphate [cytosol]
   Genes: SAG0112_RS117795 or (SAG0112_RS117785 or SAG0112_RS118760) or (SAG0112_RS118755 or SAG0112_RS117790) or SAG0112_RS117775

79. L-Alanine Reversible Transport via Proton Symport (ALAt2r)
   L-alanine [extracellular space] + H+ [extracellular space] ⇌ L-alanine [cytosol] + H+ [cytosol]

80. transport of D-Glucuronate 4-Hydroxyalprazolam Glucuronide (ALPZ_4OH_GLCt)
   4-Hydroxyalprazolam Glucuronide [extracellular space] → 4-Hydroxyalprazolam Glucuronide [cytosol]
   Genes: 1154836.3.1631_58.peg or 1154836.3.1632_58.peg

81. beta-glucuronidase reaction product export 4-Hydroxyalprazolam (ALPZ_4OHte)
   4-Hydroxyalprazolam [cytosol] → 4-Hydroxyalprazolam [extracellular space]

82. transport of D-Glucuronate Alpha-Hydroxyalprazolam Glucuronide (ALPZ_AOH_GLCt)
   Alpha-Hydroxyalprazolam Glucuronide [extracellular space] → Alpha-Hydroxyalprazolam Glucuronide [cytosol]
   Genes: 1154836.3.1631_58.peg or 1154836.3.1632_58.peg

83. beta-glucuronidase reaction product export Alpha-Hydroxyalprazolam (ALPZ_AOHte)
   Alpha-Hydroxyalprazolam [cytosol] → Alpha-Hydroxyalprazolam [extracellular space]

84. transport of D-Glucuronate Desmethylalfentanil Glucuronide (AM14 Glucuronide) (AM14_GLCt)
   Desmethylalfentanil Glucuronide (AM14 Glucuronide) [extracellular space] → Desmethylalfentanil Glucuronide (AM14 Glucuronide) [cytosol]
   Genes: 1154836.3.1631_58.peg or 1154836.3.1632_58.peg

85. beta-glucuronidase reaction product export Desmethylalfentanil (AM14) (AM14te)
   Desmethylalfentanil (AM14) [cytosol] → Desmethylalfentanil (AM14) [extracellular space]

86. beta-glucuronidase reaction product export AM1c (cyclosporine) (AM1CCSte)
   AM1c (cyclosporine) [cytosol] → AM1c (cyclosporine) [extracellular space]

87. transport of D-Glucuronate AM1c-glucuronide (cyclosporine) (AM1CGLCt)
   AM1c-glucuronide (cyclosporine) [extracellular space] → AM1c-glucuronide (cyclosporine) [cytosol]
   Genes: 1154836.3.1631_58.peg or 1154836.3.1632_58.peg

88. transport of D-Glucuronate N-(4-Hydroxyphenyl)Propanamide Glucuronide (AM5 Glucuronide) (AM5_GLCt)
   N-(4-Hydroxyphenyl)Propanamide Glucuronide (AM5 Glucuronide) [extracellular space] → N-(4-Hydroxyphenyl)Propanamide Glucuronide (AM5 Glucuronide) [cytosol]
   Genes: 1154836.3.1631_58.peg or 1154836.3.1632_58.peg

89. beta-glucuronidase reaction product export N-(4-Hydroxyphenyl)Propanamide (AM5) (AM5te)
   N-(4-Hydroxyphenyl)Propanamide (AM5) [cytosol] → N-(4-Hydroxyphenyl)Propanamide (AM5) [extracellular space]

90. transport of D-Glucuronate Desmethylnoralfentanil Glucuronide (AM6 Glucuronide) (AM6_GLCt)
   Desmethylnoralfentanil Glucuronide (AM6 Glucuronide) [extracellular space] → Desmethylnoralfentanil Glucuronide (AM6 Glucuronide) [cytosol]
   Genes: 1154836.3.1631_58.peg or 1154836.3.1632_58.peg

91. beta-glucuronidase reaction product export Desmethylnoralfentanil (AM6) (AM6te)
   Desmethylnoralfentanil (AM6) [cytosol] → Desmethylnoralfentanil (AM6) [extracellular space]

92. transport of D-Glucuronate Carboxylamiodarone Glucuronide (M19) (AMIO_C_GLCt)
   Carboxylamiodarone Glucuronide (M19) [extracellular space] → Carboxylamiodarone Glucuronide (M19) [cytosol]
   Genes: 1154836.3.1631_58.peg or 1154836.3.1632_58.peg

93. beta-glucuronidase reaction product export Carboxylamiodarone (M12) (AMIO_Cte)
   Carboxylamiodarone (M12) [cytosol] → Carboxylamiodarone (M12) [extracellular space]

94. transport of D-Glucuronate Amiodarone Glucuronide (M16) (AMIO_GLCt)
   Amiodarone Glucuronide (M16) [extracellular space] → Amiodarone Glucuronide (M16) [cytosol]
   Genes: 1154836.3.1631_58.peg or 1154836.3.1632_58.peg

95. beta-glucuronidase reaction product export Amiodarone (AMIOte)
   Amiodarone [cytosol] → Amiodarone [extracellular space]

96. transport of D-Glucuronate Amantadine M6 Glucuronide (AMNTD_M6_GLCt)
   Amantadine M6 Glucuronide [extracellular space] → Amantadine M6 Glucuronide [cytosol]
   Genes: 1154836.3.1631_58.peg or 1154836.3.1632_58.peg

97. beta-glucuronidase reaction product export Oxidation Product Of M3 M6 (AMNTD_M6te)
   Oxidation Product Of M3 M6 [cytosol] → Oxidation Product Of M3 M6 [extracellular space]

98. transport of D-Glucuronate 4-Aminobenzoylglycine Glucuronide (AMN_B_GLY_GLCt)
   4-Aminobenzoylglycine Glucuronide [extracellular space] → 4-Aminobenzoylglycine Glucuronide [cytosol]
   Genes: 1154836.3.1631_58.peg or 1154836.3.1632_58.peg

99. beta-glucuronidase reaction product export 4-Aminobenzoylglycine (AMN_B_GLYte)
   4-Aminobenzoylglycine [cytosol] → 4-Aminobenzoylglycine [extracellular space]

100. arbutin transport via PEP:Pyr PTS (ARBTpts)
   Arbutin [extracellular space] + Phosphoenolpyruvate [cytosol] → Arbutin 6-phosphate [cytosol] + Pyruvate [cytosol]
   Genes: unknown gene and (SAG0112_RS112090 or SAG0112_RS120060) and SAG0112_RS111945 and (SAG0112_RS120060 or SAG0112_RS112090) and (SAG0112_RS120060 or SAG0112_RS112090)

101. L-arabinose transport via ABC system (ARBabc), EC 3.6.3.17
   L-arabinose [extracellular space] + ATP [cytosol] + H2O [cytosol] → ADP [cytosol] + L-arabinose [cytosol] + H+ [cytosol] + phosphate [cytosol]
   Genes: SAG0112_RS113200

102. L-arginine transport via ABC system (ARGabc), EC 3.6.3.21
   L-arginine [extracellular space] + ATP [cytosol] + H2O [cytosol] → ADP [cytosol] + L-arginine [cytosol] + H+ [cytosol] + phosphate [cytosol]
   Genes: 1154836.3.562_30.peg

103. Y+Lat2 Utilized Transport (r1667)
   L-arginine [extracellular space] + Ornithine [cytosol] ⇌ L-arginine [cytosol] + Ornithine [extracellular space]
   Genes: 1154836.3.800.peg or 1154836.3.842.peg

104. L arginine transport in via proton symport (ARGt2)
   L-arginine [extracellular space] + H+ [extracellular space] → L-arginine [cytosol] + H+ [cytosol]

105. arsenobetaine transport in via ABC system (ARSENBabc)
   Arsenobetaine [extracellular space] + ATP [cytosol] + H2O [cytosol] → ADP [cytosol] + Arsenobetaine [cytosol] + H+ [cytosol] + phosphate [cytosol]
   Genes: SAG0112_RS113570 and SAG0112_RS113575 and SAG0112_RS113575

106. arsenobetaine transport in via proton symport (ARSENBt2)
   Arsenobetaine [extracellular space] + H+ [extracellular space] ⇌ Arsenobetaine [cytosol] + H+ [cytosol]
   Genes: SAG0112_RS116780 or SAG0112_RS116785

107. L-asparagine reversible transport via proton symport (ASNt2r)
   L-asparagine [extracellular space] + H+ [extracellular space] ⇌ L-asparagine [cytosol] + H+ [cytosol]

108. L-aspartate reversible transport via proton symport (ASPt2r)
   L-aspartate [extracellular space] + H+ [extracellular space] ⇌ L-aspartate [cytosol] + H+ [cytosol]

109. beta-glucuronidase reaction product export atorvastatin-acid (ATVACIDte)
   atorvastatin-acid [cytosol] → atorvastatin-acid [extracellular space]

110. transport of D-Glucuronate atorvastatin-acyl-glucuronide / G2 (ATVACYLGLUCt)
   atorvastatin-acyl-glucuronide / G2 [extracellular space] → atorvastatin-acyl-glucuronide / G2 [cytosol]
   Genes: 1154836.3.1631_58.peg or 1154836.3.1632_58.peg

111. transport of D-Glucuronate atorvastatin-ether-glucuronide -G1 (ATVETHGLUCt)
   atorvastatin-ether-glucuronide -G1 [extracellular space] → atorvastatin-ether-glucuronide -G1 [cytosol]
   Genes: 1154836.3.1631_58.peg or 1154836.3.1632_58.peg

112. transport of D-Glucuronate atorvastatin-lactone-ether-glucuronide / G3 (ATVLACGLUCt)
   atorvastatin-lactone-ether-glucuronide / G3 [extracellular space] → atorvastatin-lactone-ether-glucuronide / G3 [cytosol]
   Genes: 1154836.3.1631_58.peg or 1154836.3.1632_58.peg

113. beta-glucuronidase reaction product export atorvastatin-lactone (ATVLACte)
   atorvastatin-lactone [cytosol] → atorvastatin-lactone [extracellular space]

114. transport of D-Glucuronate Bis-(P-Hydroxy-Phenyl)-Pyridyl-2-Methane Glucuronide (BHPM_GLCt)
   Bis-(P-Hydroxy-Phenyl)-Pyridyl-2-Methane Glucuronide [extracellular space] → Bis-(P-Hydroxy-Phenyl)-Pyridyl-2-Methane Glucuronide [cytosol]
   Genes: 1154836.3.1631_58.peg or 1154836.3.1632_58.peg

115. beta-glucuronidase reaction product export (Bis-(P-Hydroxyphenyl)-Pyridyl-2-Methane (BHPMte)
   (Bis-(P-Hydroxyphenyl)-Pyridyl-2-Methane [cytosol] → (Bis-(P-Hydroxyphenyl)-Pyridyl-2-Methane [extracellular space]

116. beta-glucuronidase reaction product export BILR 355 (BILR_355te)
   BILR 355 [cytosol] → BILR 355 [extracellular space]

117. transport of D-Glucuronate BILR M10 (BILR_M10t)
   BILR M10 [extracellular space] → BILR M10 [cytosol]
   Genes: 1154836.3.1631_58.peg or 1154836.3.1632_58.peg

118. transport of D-Glucuronate BILR M12 (BILR_M12t)
   BILR M12 [extracellular space] → BILR M12 [cytosol]
   Genes: 1154836.3.1631_58.peg or 1154836.3.1632_58.peg

119. beta-glucuronidase reaction product export BILR M14 (BILR_M14te)
   BILR M14 [cytosol] → BILR M14 [extracellular space]

120. transport of D-Glucuronate BILR M15 (BILR_M15t)
   BILR M15 [extracellular space] → BILR M15 [cytosol]
   Genes: 1154836.3.1631_58.peg or 1154836.3.1632_58.peg

121. transport of D-Glucuronate BILR M16 (BILR_M16t)
   BILR M16 [extracellular space] → BILR M16 [cytosol]
   Genes: 1154836.3.1631_58.peg or 1154836.3.1632_58.peg

122. beta-glucuronidase reaction product export BILR M7 (BILR_M7te)
   BILR M7 [cytosol] → BILR M7 [extracellular space]

123. transport of D-Glucuronate Bosentan Glucuronide (BSN_GLCt)
   Bosentan Glucuronide [extracellular space] → Bosentan Glucuronide [cytosol]
   Genes: 1154836.3.1631_58.peg or 1154836.3.1632_58.peg

124. beta-glucuronidase reaction product export Bosentan (BSNte)
   Bosentan [cytosol] → Bosentan [extracellular space]

125. Biotin transport via ABC system (BTNabc)
   ATP [cytosol] + Biotin [extracellular space] + H2O [cytosol] → ADP [cytosol] + Biotin [cytosol] + H+ [cytosol] + phosphate [cytosol]
   Genes: 1154836.3.1185_16.peg or 1154836.3.674_16.peg

126. transport of D-Glucuronate Benzoic acid glucuronide (BZ_GLCt)
   Benzoic Acid Glucuronide [extracellular space] → Benzoic Acid Glucuronide [cytosol]
   Genes: 1154836.3.1631_58.peg or 1154836.3.1632_58.peg

127. beta-glucuronidase reaction product export Benzoate (BZte)
   benzoate [cytosol] → benzoate [extracellular space]

128. Transport of D-Glucuronate (in),S-carboxy ibuprofen glucuronide (CARIBUPGLU_St)
   S-carboxy ibuprofen glucuronide [extracellular space] → S-carboxy ibuprofen glucuronide [cytosol]
   Genes: 1154836.3.1631_58.peg or 1154836.3.1632_58.peg

129. beta-glucuronidase reaction product export,S-carboxy ibuprofen (CARIBUP_Ste)
   S-carboxy ibuprofen [cytosol] → S-carboxy ibuprofen [extracellular space]

130. Calcium transport via proton antiport, irreversible (CAt4i)
   calcium(2+) [extracellular space] + H+ [cytosol] → calcium(2+) [cytosol] + H+ [extracellular space]

131. transport of D-Glucuronate Carbamazepine Glucuronide (CBZ_GLCt)
   Carbamazepine Glucuronide [extracellular space] → Carbamazepine Glucuronide [cytosol]
   Genes: 1154836.3.1631_58.peg or 1154836.3.1632_58.peg

132. beta-glucuronidase reaction product export Carbamazepine (CBZte)
   Carbamazepine [cytosol] → Carbamazepine [extracellular space]

133. transport of D-Glucuronate CD6168 Glucuronide (CD6168_GLCt)
   CD6168 Glucuronide [extracellular space] → CD6168 Glucuronide [cytosol]
   Genes: 1154836.3.1631_58.peg or 1154836.3.1632_58.peg

134. beta-glucuronidase reaction product export CD6168 (CD6168te)
   CD6168 [cytosol] → CD6168 [extracellular space]

135. cellobiose transport via PEPPyr PTS (CELBpts)
   cellobiose [extracellular space] + Phosphoenolpyruvate [cytosol] → 6-Phospho-beta-D-glucosyl-(1,4)-D-glucose [cytosol] + Pyruvate [cytosol]
   Genes: (SAG0112_RS120285 and SAG0112_RS120275) or SAG0112_RS120280

136. L-cysteinylglycine transport via ABC system (CGLYabc)
   ATP [cytosol] + L-cysteinylglycine [extracellular space] + H2O [cytosol] → ADP [cytosol] + L-cysteinylglycine [cytosol] + H+ [cytosol] + phosphate [cytosol]
   Genes: SAG0112_RS117795 or (SAG0112_RS118760 or SAG0112_RS117785) or (SAG0112_RS117790 or SAG0112_RS118755) or SAG0112_RS117775

137. transport of D-Glucuronate Chloramphenicol 3-Glucuronide (CHLPHNCL_GLCt)
   Chloramphenicol 3-Glucuronide [extracellular space] → Chloramphenicol 3-Glucuronide [cytosol]
   Genes: 1154836.3.1631_58.peg or 1154836.3.1632_58.peg

138. choline transport via ABC system (CHLabc)
   ATP [cytosol] + Choline [extracellular space] + H2O [cytosol] → ADP [cytosol] + Choline [cytosol] + H+ [cytosol] + phosphate [cytosol]
   Genes: SAG0112_RS113860 and SAG0112_RS113875 and SAG0112_RS113870 and SAG0112_RS113865

139. Choline ABC transport (CHOLabc)
   ATP [cytosol] + Choline sulfate [extracellular space] + H2O [cytosol] → ADP [cytosol] + Choline sulfate [cytosol] + H+ [cytosol] + phosphate [cytosol]
   Genes: SAG0112_RS113875 and SAG0112_RS113860 and SAG0112_RS113865 and SAG0112_RS113870

140. transport of D-Glucuronate Carboxycelecoxib Glucuronide (CLCXB_C_GLCt)
   Carboxycelecoxib Glucuronide [extracellular space] → Carboxycelecoxib Glucuronide [cytosol]
   Genes: 1154836.3.1631_58.peg or 1154836.3.1632_58.peg

141. beta-glucuronidase reaction product export Carboxycelecoxib (CLCXB_Cte)
   Carboxycelecoxib [cytosol] → Carboxycelecoxib [extracellular space]

142. transport of D-Glucuronate Celecoxib Glucuronide (CLCXB_GLCt)
   Celecoxib Glucuronide [extracellular space] → Celecoxib Glucuronide [cytosol]
   Genes: 1154836.3.1631_58.peg or 1154836.3.1632_58.peg

143. beta-glucuronidase reaction product export Celecoxib (CLCXBte)
   Celecoxib [cytosol] → Celecoxib [extracellular space]

144. beta-glucuronidase reaction product export Clopidogrel Carboxylic Acid (CLOBI_Cte)
   Clopidogrel Carboxylic Acid [cytosol] → Clopidogrel Carboxylic Acid [extracellular space]

145. transport of D-Glucuronate Clopidogrel Acyl-Beta-D-Glucuronide (CLOBI_GLCt)
   Clopidogrel Acyl-Beta-D-Glucuronide [extracellular space] → Clopidogrel Acyl-Beta-D-Glucuronide [cytosol]
   Genes: 1154836.3.1631_58.peg or 1154836.3.1632_58.peg

146. CO2 Transporter via Diffusion (CO2t)
   CO2 [extracellular space] ⇌ CO2 [cytosol]

147. cobalt transport in/out via permease (no H+) (COBALTt5)
   Co2+ [cytosol] ⇌ Co2+ [extracellular space]
   Genes: SAG0112_RS114550 or SAG0112_RS119645 or SAG0112_RS111695

148. L-carnitine transport via ABC system (CRNabc)
   ATP [cytosol] + L-Carnitine [extracellular space] + H2O [cytosol] → ADP [cytosol] + L-Carnitine [cytosol] + H+ [cytosol] + phosphate [cytosol]
   Genes: SAG0112_RS113865 and SAG0112_RS113870 and SAG0112_RS113875 and SAG0112_RS113860

149. beta-glucuronidase reaction product export cerivastatin-M1 (CRVSM1te)
   cerivastatin-M1 [cytosol] → cerivastatin-M1 [extracellular space]

150. beta-glucuronidase reaction product export cerivastatin-M23 (CRVSM23te)
   cerivastatin-M23 [cytosol] → cerivastatin-M23 [extracellular space]

151. Crotono-betaine ABC transport (CTBTabc)
   ATP [cytosol] + crotonobetaine [extracellular space] + H2O [cytosol] → ADP [cytosol] + crotonobetaine [cytosol] + H+ [cytosol] + phosphate [cytosol]
   Genes: SAG0112_RS113575 and SAG0112_RS113570 and SAG0112_RS113575

152. transport of D-Glucuronate cerivastatin-M1-glucuronide (CVM1GLUCt)
   cerivastatin-M1-glucuronide [extracellular space] → cerivastatin-M1-glucuronide [cytosol]
   Genes: 1154836.3.1631_58.peg or 1154836.3.1632_58.peg

153. transport of D-Glucuronate cerivastatin-M23-glucuronide (CVM23GLUCt)
   cerivastatin-M23-glucuronide [extracellular space] → cerivastatin-M23-glucuronide [cytosol]
   Genes: 1154836.3.1631_58.peg or 1154836.3.1632_58.peg

154. L-cysteine transport via ABC system (CYSabc), EC 3.6.3.21
   ATP [cytosol] + L-cysteine [extracellular space] + H2O [cytosol] → ADP [cytosol] + L-cysteine [cytosol] + H+ [cytosol] + phosphate [cytosol]
   Genes: 1154836.3.234_19.peg or 1154836.3.73_20.peg or 1154836.3.74_19.peg

155. transport of D-Glucuronate Deaminated Amiodarone Glucuronide (M14) (DAA_GLCt)
   Deaminated Amiodarone Glucuronide (M14) [extracellular space] → Deaminated Amiodarone Glucuronide (M14) [cytosol]
   Genes: 1154836.3.1631_58.peg or 1154836.3.1632_58.peg

156. beta-glucuronidase reaction product export Deaminated Amiodarone (M5) (DAAte)
   Deaminated Amiodarone (M5) [cytosol] → Deaminated Amiodarone (M5) [extracellular space]

157. diacetyl transport out via proton antiport (DACTt3)
   Diacetyl [cytosol] + H+ [extracellular space] → Diacetyl [extracellular space] + H+ [cytosol]

158. M-diaminopimelic acid ABC transport (DAPabc)
   meso-2,6-Diaminoheptanedioate [extracellular space] + ATP [cytosol] + H2O [cytosol] → meso-2,6-Diaminoheptanedioate [cytosol] + ADP [cytosol] + H+ [cytosol] + phosphate [cytosol]